# Cardiolipin Biosynthesis CL(i-12:0/a-17:0/i-18:0/i-17:0) (SMP0050318, PW051226)

Organism: Homo sapiens
Category: Disease

## Summary
Cardiolipin (CL) is an important component of the inner mitochondrial membrane where it constitutes about 20% of the total lipid composition. It is essential for the optimal function of numerous enzymes that are involved in mitochondrial energy metabolism. (Wikipedia) Cardiolipin biosynthesis occurs mainly in the mitochondria, but there also exists an alternative synthesis route for CDP-diacylglycerol that takes place in the endoplasmic reticulum. This second route may supplement this pathway. All membrane-localized enzymes are coloured dark green in the image. First, dihydroxyacetone phosphate (or glycerone phosphate) from glycolysis is used by the cytosolic enzyme glycerol-3-phosphate dehydrogenase [NAD(+)] to synthesize sn-glycerol 3-phosphate. Second, the mitochondrial outer membrane enzyme glycerol-3-phosphate acyltransferase esterifies an acyl-group to the sn-1 position of sn-glycerol 3-phosphate to form 1-acyl-sn-glycerol 3-phosphate (lysophosphatidic acid or LPA). Third, the enzyme 1-acyl-sn-glycerol-3-phosphate acyltransferase converts LPA into phosphatidic acid (PA or 1,2-diacyl-sn-glycerol 3-phosphate) by esterifying an acyl-group to the sn-2 position of the glycerol backbone. PA is then transferred to the inner mitochondrial membrane to continue cardiolipin synthesis. Fourth, magnesium-dependent phosphatidate cytidylyltransferase catalyzes the conversion of PA into CDP-diacylglycerol. Fifth, CDP-diacylglycerol--glycerol-3-phosphate 3-phosphatidyltransferase synthesizes phosphatidylglycerophosphate (PGP). Sixth, phosphatidylglycerophosphatase and protein-tyrosine phosphatase dephosphorylates PGP to form phosphatidylglycerol (PG). Last, cardiolipin synthase catalyzes the synthesis of cardiolipin by transferring a phosphatidyl group from a second CDP-diacylglycerol to PG. It requires a divalent metal cation cofactor. Newly synthesized cardiolipins undergo remodeling, a process carried out by the enzyme tafazzin. A mutated tafazzin gene disrupts this post-synthetic remodeling and causes Barth syndrome (BTHS), an X-linked human disease (PMID: 16973164). BTHS patients seem to lack acyl specificity and consequently, many potential cardiolipin species can exist (PMID: 16226238).

## Reactions and transport
1. NADH + Dihydroxyacetone phosphate + Hydrogen Ion => NAD + Glycerol 3-phosphate; enzyme: Glycerol-3-phosphate dehydrogenase [NAD(+)], cytoplasmic (GPD1)
2. Isododecanoyl-CoA + Glycerol 3-phosphate => Coenzyme A + LPA(i-12:0/0:0); enzyme: Glycerol-3-phosphate acyltransferase 1, mitochondrial (GPAM)
3. LPA(i-12:0/0:0) + Anteisoheptadecanoyl-CoA => Coenzyme A + PA(i-12:0/a-17:0); enzyme: 1-acyl-sn-glycerol-3-phosphate acyltransferase epsilon (AGPAT5)
4. Cytidine triphosphate + PA(i-12:0/a-17:0) => CDP-DG(i-12:0/a-17:0) + Pyrophosphate; enzyme: Phosphatidate cytidylyltransferase 2 (CDS2); EC 2.7.7.41
5. CDP-DG(i-12:0/a-17:0) + Glycerol 3-phosphate => Cytidine monophosphate + PGP(i-12:0/a-17:0); enzyme: CDP-diacylglycerol--glycerol-3-phosphate 3-phosphatidyltransferase, mitochondrial (PGS1); EC 2.7.8.5
6. Water + PGP(i-12:0/a-17:0) => Phosphate + PG(i-12:0/a-17:0); enzyme: Phosphatidylglycerophosphatase and protein-tyrosine phosphatase 1 (PTPMT1)
7. CDP-DG(i-18:0/i-17:0) + PG(i-12:0/a-17:0) => Cytidine monophosphate + CL(i-12:0/a-17:0/i-18:0/i-17:0); enzyme: Cardiolipin synthase (CRLS1)

## Linked pathways
Glycolysis via Dihydroxyacetone phosphate

## Proteins
Phosphatidate cytidylyltransferase 2 (CDS2, O95674); Cardiolipin synthase (CRLS1, Q9UJA2); CDP-diacylglycerol--glycerol-3-phosphate 3-phosphatidyltransferase, mitochondrial (PGS1, Q32NB8); Glycerol-3-phosphate acyltransferase 1, mitochondrial (GPAM, Q9HCL2); Glycerol-3-phosphate dehydrogenase [NAD(+)], cytoplasmic (GPD1, P21695); Phosphatidylglycerophosphatase and protein-tyrosine phosphatase 1 (PTPMT1, Q8WUK0); 1-acyl-sn-glycerol-3-phosphate acyltransferase epsilon (AGPAT5, Q9NUQ2)

## Metabolites
Anteisoheptadecanoyl-CoA; CDP-DG(i-12:0/a-17:0); CDP-DG(i-18:0/i-17:0); CL(i-12:0/a-17:0/i-18:0/i-17:0); Coenzyme A; Cytidine monophosphate; Cytidine triphosphate; Dihydroxyacetone phosphate; Glycerol 3-phosphate; Hydrogen Ion; Isododecanoyl-CoA; LPA(i-12:0/0:0); NAD; NADH; PA(i-12:0/a-17:0); PG(i-12:0/a-17:0); PGP(i-12:0/a-17:0); Phosphate; Pyrophosphate; Water

## References
PMID 16678169, PMID 21173190, PMID 22409430, PMID 18238778, PMID 16460752, PMID 24549054, PMID 7772607, PMID 14702039, PMID 17974005